AGORA 1.03 Enterococcus cecorum DSM 20682 = ATCC 43198: Glutamate metabolism
Organism: Enterococcus cecorum DSM 20682 = ATCC 43198
6 reactions and 8 genes.

1. glutamate racemase (GLUR), EC 5.1.1.3
   D-Glutamate <-> L-glutamate(1-)  (cytosol)
   Genes: 1121864.3.peg.758

2. Glutamine Synthetase (GLNS), EC 6.3.1.2
   ATP + L-glutamate(1-) + Ammonium -> ADP + L-glutamine + H+ + phosphate  (cytosol)
   Genes: 1121864.3.peg.2200

3. L-Glutamate:NADP+ oxidoreductase (transaminating) (GLUOX)
   2 L-glutamate(1-) + NADP+ <-> 2-Oxoglutarate + L-glutamine + H+ + NADPH  (cytosol)
   Genes: g.29600.CDS.1408 and g.29600.CDS.1975

4. glutamate dehydrogenase (NADP) (GLUDy), EC 1.4.1.13, 1.4.1.3, 1.4.1.4
   L-glutamate(1-) + H2O + NADP+ <-> 2-Oxoglutarate + H+ + NADPH + Ammonium  (cytosol)
   Genes: 1121864.3.peg.248

5. glutamate synthase (NADPH) (GLUSy), EC 1.4.1.13
   2-Oxoglutarate + L-glutamine + H+ + NADPH -> 2 L-glutamate(1-) + NADP+  (cytosol)
   Genes: 1121864.3.peg.131 or 1121864.3.peg.132

6. Glutamate Decarboxylase (GLUDC), EC 4.1.1.15
   L-glutamate(1-) + H+ -> 4-Aminobutanoate + CO2  (cytosol)
   Genes: g.29600.CDS.1619

Genes: 1121864.3.peg.2200, g.29600.CDS.1619, 1121864.3.peg.248, g.29600.CDS.1408, g.29600.CDS.1975, 1121864.3.peg.758, 1121864.3.peg.131, 1121864.3.peg.132